SRR9219861.asm1 (Gibbons-Lab/2021_microbiome_course_data): Transport, Inner Membrane (part 2 of 3)
Organism: an organism or community that the file does not name
404 reactions and 330 genes.
The model file names no subsystems; reactions are grouped by the subsystem or pathway that their identifiers have in BiGG, VMH, KEGG or MetaCyc, so a group may be only a fragment of its pathway.

- D-Galactose [periplasm] + H+ [periplasm] => D-Galactose [cytosol] + H+ [cytosol]. D-galactose transport in via proton symport (periplasm), encoded by k141_19_30. Rhea 29019, 29020; MetaNetX MNXR100026.
- D-Glucosamine 6-phosphate [periplasm] + 2 Phosphate [cytosol] => D-Glucosamine 6-phosphate [cytosol] + 2 Phosphate [periplasm]. D-Glucosamine 6-phosphate transport via phosphate antiport (periplasm), encoded by k141_154_21. MetaNetX MNXR100032.
- D-Gluconate [periplasm] + H+ [periplasm] => D-Gluconate [cytosol] + H+ [cytosol]. D-gluconate transport via proton symport, reversible (periplasm), encoded by k141_184_73 or k141_184_96 or k141_9_11. Rhea 28831, 28832; MetaNetX MNXR100209.
- D-Glucarate [periplasm] + H+ [periplasm] => D-Glucarate [cytosol] + H+ [cytosol]. D-glucarate transport via proton symport, reversible (periplasm), encoded by k141_109_61 or k141_276_87 or k141_37_8 or k141_81_29. MetaNetX MNXR100221.
- D-Glucuronate [periplasm] + H+ [periplasm] => D-Glucuronate [cytosol] + H+ [cytosol]. D-glucuronate transport via proton symport, reversible (periplasm), encoded by k141_237_5 or k141_3_11 or (k141_19_15 and k141_19_17). Rhea 28955, 28956; MetaNetX MNXR100234.
- ATP [cytosol] + D-Glucose [periplasm] + H2O [cytosol] => ADP [cytosol] + D-Glucose [cytosol] + H+ [cytosol] + Phosphate [cytosol]. D-glucose transport via ABC system (periplasm) (EC 3.6.3.17), encoded by (k141_184_108 and k141_184_109) or (k141_208_15 and k141_208_16 and k141_208_17). MetaNetX MNXR100236.
- D-Glucose [periplasm] + H+ [periplasm] => D-Glucose [cytosol] + H+ [cytosol]. D-glucose transport in via proton symport (periplasm), encoded by k141_19_30 or k141_265_40. MetaNetX MNXR100238.
- ATP [cytosol] + L-Glutamine [periplasm] + H2O [cytosol] => ADP [cytosol] + L-Glutamine [cytosol] + H+ [cytosol] + Phosphate [cytosol]. L-glutamine transport via ABC system (periplasm) (EC 3.6.3.21), encoded by (k141_113_219 and k141_33_1) or (k141_286_61 and k141_286_62 and k141_286_63). Rhea 29895, 29896; MetaNetX MNXR100258.
- ATP [cytosol] + L-Glutamate [periplasm] + H2O [cytosol] => ADP [cytosol] + L-Glutamate [cytosol] + H+ [cytosol] + Phosphate [cytosol]. L-glutamate transport via ABC system (periplasm) (EC 3.6.3.21), encoded by (k141_268_16 and k141_268_17 and k141_268_18 and k141_268_19) or (k141_33_1 and k141_33_2 and k141_33_3 and k141_33_4). Rhea 29035, 29036; MetaNetX MNXR100299.
- 4-Aminobutanoate [cytosol] + L-Glutamate [periplasm] <=> 4-Aminobutanoate [periplasm] + L-Glutamate [cytosol]. 4-aminobutyrate/glutamate antiport (periplasm), encoded by k141_32_2. Rhea 28919, 28920; MetaNetX MNXR100276.
- 4-Aminobutanoate [periplasm] + H+ [periplasm] => 4-Aminobutanoate [cytosol] + H+ [cytosol]. 4-aminobutyrate transport in via proton symport (periplasm), encoded by k141_62_6. Rhea 28915, 28916; MetaNetX MNXR94994.
- L-Glutamate [periplasm] + H+ [periplasm] => L-Glutamate [cytosol] + H+ [cytosol]. L-glutamate transport via proton symport, reversible (periplasm), encoded by k141_19_15 or k141_49_127. MetaNetX MNXR100300.
- L-Glutamate [periplasm] + Sodium [periplasm] => L-Glutamate [cytosol] + Sodium [cytosol]. Na+/glutamate symport (periplasm), encoded by k141_19_15 or k141_289_12. Rhea 29031, 29032; MetaNetX MNXR100285.
- D-Glyceraldehyde [periplasm] <=> D-Glyceraldehyde [cytosol]. Glyceraldehyde facilitated diffusion (periplasm), encoded by k141_3_29. MetaNetX MNXR100311.
- ATP [cytosol] + Glycine betaine [periplasm] + H2O [cytosol] => ADP [cytosol] + Glycine betaine [cytosol] + H+ [cytosol] + Phosphate [cytosol]. Glycine betaine transport via ABC system (periplasm), encoded by (k141_50_13 and k141_50_14) or (k141_62_22 and k141_62_23) or (k141_50_13 and k141_50_14 and k141_50_15) or (k141_62_22 and k141_62_23 and k141_62_24) or (k141_50_13 and k141_50_14 and k141_50_15 and k141_50_16). Rhea 32783, 32784; MetaNetX MNXR100314.
- Glycine betaine [periplasm] + H+ [periplasm] => Glycine betaine [cytosol] + H+ [cytosol]. Glycine betaine transport via proton symport (periplasm), encoded by k141_113_108 or k141_49_90. MetaNetX MNXR100315.
- Glycine betaine [periplasm] + Sodium [periplasm] => Glycine betaine [cytosol] + Sodium [cytosol]. Betaine transport  sodium symport, encoded by k141_182_2.
- ATP [cytosol] + Glycerol 2-phosphate [periplasm] + H2O [cytosol] => ADP [cytosol] + Glycerol 2-phosphate [cytosol] + H+ [cytosol] + Phosphate [cytosol]. Sn-Glycerol 2-phosphate transport via ABC system (periplasm), encoded by k141_184_108 and k141_184_109 and k141_184_110 and k141_184_111. Rhea 34759, 34760; MetaNetX MNXR100318.
- ATP [cytosol] + Glycerol 3-phosphate [periplasm] + H2O [cytosol] => ADP [cytosol] + Glycerol 3-phosphate [cytosol] + H+ [cytosol] + Phosphate [cytosol]. Sn-Glycerol 3-phosphate transport via ABC system (periplasm) (EC 3.6.3.20), encoded by k141_184_108 and k141_184_109 and k141_184_110 and k141_184_111. Rhea 21668, 21669; MetaNetX MNXR100320.
- Glycerol 3-phosphate [periplasm] + Phosphate [cytosol] => Glycerol 3-phosphate [cytosol] + Phosphate [periplasm]. Glycerol-3-phosphate : phosphate antiporter (periplasm), encoded by k141_109_54. Rhea 29015, 29016; MetaNetX MNXR100321.
- (R)-Glycerate [periplasm] + H+ [periplasm] => (R)-Glycerate [cytosol] + H+ [cytosol]. D-glycerate transport via proton symport, reversible (periplasm), encoded by k141_276_87 or k141_81_29. MetaNetX MNXR100322.
- Glycolate [periplasm] + H+ [periplasm] => Glycolate [cytosol] + H+ [cytosol]. Glycolate transport via proton symport, reversible (periplasm), encoded by k141_289_60 or k141_43_41. Rhea 29411, 29412; MetaNetX MNXR100334.
- Glycolate [periplasm] + Sodium [periplasm] => Glycolate [cytosol] + Sodium [cytosol]. Glycolate transport via sodium symport (periplasm), encoded by k141_49_137. MetaNetX MNXR100335.
- Glycerol [cytosol] <=> Glycerol [periplasm]. Glycerol transport via channel (periplasm), encoded by k141_3_29 (can also be spontaneous). Rhea 29675, 29676; MetaNetX MNXR100343.
- Guanine [periplasm] + H+ [periplasm] => Guanine [cytosol] + H+ [cytosol]. Guanine transport in via proton symport (periplasm), encoded by k141_154_19 or k141_240_33 or k141_289_11. MetaNetX MNXR100466.
- Guanine [periplasm] <=> Guanine [cytosol]. Guanine transport via diffusion (periplasm), encoded by k141_289_11 or k141_82_1. MetaNetX MNXR100465.
- H2O [periplasm] <=> H2O [cytosol]. H2O transport via diffusion (periplasm), encoded by k141_146_1 (can also be spontaneous). Rhea 29667, 29668; MetaNetX MNXR98641.
- Hydrogen sulfide [cytosol] => Hydrogen sulfide [periplasm]. H2s transport (periplasm), spontaneous (no gene). MetaNetX MNXR100494.
- Hydrogen [periplasm] <=> Hydrogen [cytosol]. Hydrogen transport diffusion (periplasm), encoded by (k141_109_96 and k141_241_153) (can also be spontaneous). MetaNetX MNXR100495.
- 3 Hydroxy 4 acetylthiobutanoic acid [periplasm] <=> 3 Hydroxy 4 acetylthiobutanoic acid [cytosol]. S 3 Hydroxyacetylthio acid transport diffusion C40   periplasm, no gene assigned.
- 3-hydroxycinnamic acid [periplasm] + H+ [periplasm] => 3-hydroxycinnamic acid [cytosol] + H+ [cytosol]. 3-hydroxycinnamic acid transport via proton symport, reversible (periplasm), encoded by k141_246_12. MetaNetX MNXR100570.
- H+ [periplasm] + Hexanoate (n-C6:0) [periplasm] => H+ [cytosol] + Hexanoate (n-C6:0) [cytosol]. Hexanoate transport via proton symport, reversible (periplasm), encoded by k141_109_33. MetaNetX MNXR100622.
- ATP [cytosol] + H2O [cytosol] + L-Histidine [periplasm] => ADP [cytosol] + H+ [cytosol] + L-Histidine [cytosol] + Phosphate [cytosol]. L-histidine transport via ABC system (periplasm) (EC 3.6.3.21), encoded by (k141_184_113 and k141_184_114 and k141_184_115) or (k141_109_121 and k141_109_122 and k141_109_123 and k141_109_124) or (k141_33_1 and k141_33_2 and k141_33_3 and k141_33_4). Rhea 29891, 29892; MetaNetX MNXR100644.
- H+ [periplasm] + L-Histidine [periplasm] => H+ [cytosol] + L-Histidine [cytosol]. L-histidine reversible transport via proton symport (periplasm), encoded by k141_184_132 or k141_290_2. Rhea 37047, 37048; MetaNetX MNXR100645.
- H+ [periplasm] + L-Homoserine [cytosol] => H+ [cytosol] + L-Homoserine [periplasm]. L-homoserineserine efflux via proton symport, encoded by k141_286_65 or k141_90_56. Rhea 29003, 29004; MetaNetX MNXR100676.
- 3-(3-hydroxy-phenyl)propionate [periplasm] + H+ [periplasm] => 3-(3-hydroxy-phenyl)propionate [cytosol] + H+ [cytosol]. 3-(3-hydroxyphenyl)propionate transport via proton symport, reversible (periplasm), encoded by k141_246_12. Rhea 28907, 28908; MetaNetX MNXR100696.
- H+ [periplasm] + Hypoxanthine [periplasm] => H+ [cytosol] + Hypoxanthine [cytosol]. Hypoxanthine transport in via proton symport (periplasm), encoded by k141_154_19 or k141_240_33. MetaNetX MNXR100748.
- Hypoxanthine [periplasm] <=> Hypoxanthine [cytosol]. Hypoxanthine transport (periplasm), encoded by k141_82_1. MetaNetX MNXR100749.
- Isocitrate [periplasm] + Sodium [periplasm] => Isocitrate [cytosol] + Sodium [cytosol]. Citrate transport via sodium symport  periplasm, encoded by k141_90_73.
- H+ [periplasm] + Isocitrate [periplasm] => H+ [cytosol] + Isocitrate [cytosol]. Isocitrate transport in via proton symport, encoded by k141_15_11. MetaNetX MNXR100787.
- Isocitrate [periplasm] => Isocitrate [cytosol]. Isocitrate transport periplasm, encoded by k141_90_73. MetaNetX MNXR100788.
- H+ [periplasm] + L-Idonate [periplasm] => H+ [cytosol] + L-Idonate [cytosol]. L-idonate transport via proton symport, reversible (periplasm) (EC 3.6.3), encoded by k141_184_73. Rhea 29571, 29572; MetaNetX MNXR100803.
- H+ [periplasm] + Indole [periplasm] => H+ [cytosol] + Indole [cytosol]. Indole transport via proton symport, irreversible (periplasm), encoded by k141_250_17 or (k141_161_19 and k141_250_17) or (k141_173_2 and k141_250_18) or (k141_173_2 and k141_54_41) or (k141_173_1 and k141_173_2 and k141_54_41). Rhea 29227, 29228; MetaNetX MNXR100835.
- H+ [periplasm] + Indole [periplasm] => H+ [cytosol] + Indole [cytosol]. Indole transport via proton symport, reversible (periplasm), encoded by k141_73_60. Rhea 29227, 29228; MetaNetX MNXR100835.
- Myo-Inositol [periplasm] + Sodium [periplasm] => Myo-Inositol [cytosol] + Sodium [cytosol]. Na+/myo-inositol symporter (periplasm), encoded by k141_154_37. MetaNetX MNXR100840.
- ATP [cytosol] + H2O [cytosol] + Isethionic acid [periplasm] => ADP [cytosol] + H+ [cytosol] + Isethionic acid [cytosol] + Phosphate [cytosol]. Isethionate transport via ABC system (periplasm), encoded by k141_18_28 or k141_246_21 or (k141_18_25 and k141_18_28) or (k141_246_21 and k141_246_22) or (k141_18_25 and k141_18_26 and k141_18_28) or (k141_246_20 and k141_246_21 and k141_246_22). MetaNetX MNXR100880.
- L-alanine-D-glutamate [periplasm] + H+ [periplasm] => L-alanine-D-glutamate [cytosol] + H+ [cytosol]. L-alanyl-D-glutamate transport in via proton symport (periplasm), encoded by k141_184_161 or k141_252_62 or k141_268_54 or k141_49_70. Rhea 35123, 35124; MetaNetX MNXR101004.
- L-alanine-L-glutamate [periplasm] + H+ [periplasm] => L-alanine-L-glutamate [cytosol] + H+ [cytosol]. L-alanyl-L-glutamate transport in via proton symport (periplasm), encoded by k141_184_161 or k141_252_62 or k141_268_54 or k141_49_70. Rhea 35131, 35132; MetaNetX MNXR101006.
- H+ [periplasm] + Lipoate [periplasm] => H+ [cytosol] + Lipoate [cytosol]. Lipoate transport via proton symport (periplasm), no gene assigned. MetaNetX MNXR101091.
- H+ [periplasm] + L-Lyxose [periplasm] => H+ [cytosol] + L-Lyxose [cytosol]. L-Lyxose transport via proton symport (periplasm), encoded by k141_3_8. MetaNetX MNXR101271.
- H+ [periplasm] + L-Lactate [periplasm] => H+ [cytosol] + L-Lactate [cytosol]. L-lactate reversible transport via proton symport (periplasm), encoded by k141_289_60 or k141_43_41. Rhea 29415, 29416; MetaNetX MNXR101277.
- 2 H+ [periplasm] + D-Malate [periplasm] => 2 H+ [cytosol] + D-Malate [cytosol]. D-Malate transport via proton symport (2 H) (periplasm), encoded by k141_291_8. Rhea 28715, 28716; MetaNetX MNXR101340.
- ATP [cytosol] + H2O [cytosol] + Maltohexaose [periplasm] => ADP [cytosol] + H+ [cytosol] + Maltohexaose [cytosol] + Phosphate [cytosol]. Maltohexaose transport via ABC system (periplasm), encoded by k141_257_10 and k141_257_11 and k141_257_8 and k141_257_9. MetaNetX MNXR101353.
- ATP [cytosol] + H2O [cytosol] + Maltopentaose [periplasm] => ADP [cytosol] + H+ [cytosol] + Maltopentaose [cytosol] + Phosphate [cytosol]. Maltopentaose transport via ABC system (periplasm), encoded by k141_257_10 and k141_257_11 and k141_257_8 and k141_257_9. MetaNetX MNXR101355.
- ATP [cytosol] + H2O [cytosol] + Maltotriose [periplasm] => ADP [cytosol] + H+ [cytosol] + Maltotriose [cytosol] + Phosphate [cytosol]. Maltotriose transport via ABC system (periplasm) (EC 3.6.3), encoded by k141_257_10 and k141_257_11 and k141_257_8 and k141_257_9. MetaNetX MNXR101358.
- ATP [cytosol] + H2O [cytosol] + Maltotetraose [periplasm] => ADP [cytosol] + H+ [cytosol] + Maltotetraose [cytosol] + Phosphate [cytosol]. Maltotetraose transport via ABC system (periplasm) (EC 3.6.3), encoded by k141_257_10 and k141_257_11 and k141_257_8 and k141_257_9. MetaNetX MNXR101360.
- ATP [cytosol] + H2O [cytosol] + Maltose [periplasm] => ADP [cytosol] + H+ [cytosol] + Maltose [cytosol] + Phosphate [cytosol]. Maltose transport via ABC system (periplasm) (EC 3.6.3.19), encoded by k141_257_10 and k141_257_11 and k141_257_8 and k141_257_9. Rhea 22132, 22133; MetaNetX MNXR101362.
- 2 H+ [periplasm] + L-Malate [periplasm] => 2 H+ [cytosol] + L-Malate [cytosol]. Malate transport via proton symport (2 H) (periplasm), encoded by k141_291_8. Rhea 29339, 29340; MetaNetX MNXR101370.
- 3 H+ [periplasm] + L-Malate [periplasm] => 3 H+ [cytosol] + L-Malate [cytosol]. Malate transport via proton symport (3 H) (periplasm), encoded by k141_49_63 or k141_49_78. MetaNetX MNXR101371.
- D-Mannose 6-phosphate [periplasm] + 2 Phosphate [cytosol] => D-Mannose 6-phosphate [cytosol] + 2 Phosphate [periplasm]. Mannose-6-phosphate transport via phosphate antiport (periplasm), encoded by k141_154_21. MetaNetX MNXR101384.
- Methanol [periplasm] <=> Methanol [cytosol]. Methanol reversible transport via diffusion (periplasm), spontaneous (no gene). Rhea 34871, 34872; MetaNetX MNXR101464.
- ATP [cytosol] + H2O [cytosol] + D-Methionine [periplasm] => ADP [cytosol] + H+ [cytosol] + D-Methionine [cytosol] + Phosphate [cytosol]. D-methionine transport via ABC system (periplasm), encoded by (k141_112_14 and k141_112_15) or (k141_112_13 and k141_112_14 and k141_112_15). Rhea 29767, 29768; MetaNetX MNXR101472.
- H+ [periplasm] + 1-O-methyl-Beta-D-glucuronate [periplasm] => H+ [cytosol] + 1-O-methyl-Beta-D-glucuronate [cytosol]. 1-O-methyl-Beta-D-glucuronate transport via proton symport (periplasm), encoded by k141_252_82.
- ATP [cytosol] + H2O [cytosol] + L-Methionine Sulfoxide [periplasm] => ADP [cytosol] + H+ [cytosol] + L-Methionine Sulfoxide [cytosol] + Phosphate [cytosol]. L-methionine S-oxide transport via ABC system (periplasm), no gene assigned. MetaNetX MNXR101482.
- ATP [cytosol] + H2O [cytosol] + L-methionine-R-sulfoxide [periplasm] => ADP [cytosol] + H+ [cytosol] + L-methionine-R-sulfoxide [cytosol] + Phosphate [cytosol]. L-methionine R-oxide transport via ABC system (periplasm), no gene assigned. MetaNetX MNXR138592.
- H+ [periplasm] + Magnesium [periplasm] => H+ [cytosol] + Magnesium [cytosol]. Magnesium transport in via proton symport (periplasm), encoded by k141_90_50. MetaNetX MNXR101553.
- H+ [periplasm] + S-Methyl-L-methionine [periplasm] => H+ [cytosol] + S-Methyl-L-methionine [cytosol]. S-methylmethionine permease (periplasm), encoded by k141_208_24. MetaNetX MNXR101658.
- ATP [cytosol] + H2O [cytosol] + Methanesulfonate [periplasm] => ADP [cytosol] + H+ [cytosol] + Methanesulfonate [cytosol] + Phosphate [cytosol]. Methanesulfonate transport via ABC system (periplasm), encoded by k141_18_28 or k141_246_21 or (k141_18_25 and k141_18_28) or (k141_246_21 and k141_246_22) or (k141_18_25 and k141_18_26 and k141_18_28) or (k141_246_20 and k141_246_21 and k141_246_22). MetaNetX MNXR101741.
- M-Xylene [periplasm] <=> M-Xylene [cytosol]. Passive diffusion, no gene assigned. MetaNetX MNXR101794.
- H+ [periplasm] + Nicotinate [periplasm] => H+ [cytosol] + Nicotinate [cytosol]. Nicotinic acid transport via proton symport  periplasm, encoded by k141_109_61. MetaNetX MNXR101858.
- H+ [periplasm] + Ammonium [cytosol] => H+ [cytosol] + Ammonium [periplasm]. Ammonia transport out via proton antiport, encoded by k141_17_25.
- NMN [periplasm] => NMN [cytosol]. NMN permease (periplasm), encoded by k141_286_3. Rhea 28482, 28483; MetaNetX MNXR101972.
- ATP [cytosol] + H2O [cytosol] + Nitrate [periplasm] => ADP [cytosol] + H+ [cytosol] + Nitrate [cytosol] + Phosphate [cytosol]. Nitrate transport via ABC system (periplasm) (EC 3.6.3.26), encoded by k141_18_25 or (k141_18_26 and k141_246_21) or (k141_246_21 and k141_246_22). Rhea 13181, 13182; MetaNetX MNXR101991.
- H+ [periplasm] + Nitrate [periplasm] => H+ [cytosol] + Nitrate [cytosol]. Nitrate transport in via proton symport (periplasm), encoded by k141_134_5. MetaNetX MNXR101993.
- 2 H+ [periplasm] + Oxaloacetate [periplasm] => 2 H+ [cytosol] + Oxaloacetate [cytosol]. Oxaloacetate transport via proton symport 2 H  periplasm, encoded by k141_291_8. MetaNetX MNXR102101.
- 2 H+ [periplasm] + Orotate [periplasm] => 2 H+ [cytosol] + Orotate [cytosol]. Orotate transport via proton symport (2 H) (periplasm), encoded by k141_291_8. Rhea 29347, 29348; MetaNetX MNXR102229.
- ATP [cytosol] + H2O [cytosol] + 1,2-didodecanoyl-sn-glycerol 3-phosphate [cytosol] => ADP [cytosol] + H+ [cytosol] + 1,2-didodecanoyl-sn-glycerol 3-phosphate [periplasm] + Phosphate [cytosol]. Phosphatidate transport via ABC system (n-C12:0, periplasm), encoded by k141_18_6. MetaNetX MNXR102304.
- ATP [cytosol] + H2O [cytosol] + 1,2-ditetradecanoyl-sn-glycerol 3-phosphate [cytosol] => ADP [cytosol] + H+ [cytosol] + 1,2-ditetradecanoyl-sn-glycerol 3-phosphate [periplasm] + Phosphate [cytosol]. Phosphatidate transport via ABC system (n-C14:0, periplasm), encoded by k141_18_6. MetaNetX MNXR102305.
- ATP [cytosol] + H2O [cytosol] + 1,2-ditetradec-7-enoyl-sn-glycerol 3-phosphate [cytosol] => ADP [cytosol] + H+ [cytosol] + 1,2-ditetradec-7-enoyl-sn-glycerol 3-phosphate [periplasm] + Phosphate [cytosol]. Phosphatidate transport via ABC system (n-C14:1, periplasm), encoded by k141_18_6. MetaNetX MNXR102306.
- ATP [cytosol] + H2O [cytosol] + 1,2-dihexadecanoyl-sn-glycerol 3-phosphate [cytosol] => ADP [cytosol] + H+ [cytosol] + 1,2-dihexadecanoyl-sn-glycerol 3-phosphate [periplasm] + Phosphate [cytosol]. Phosphatidate transport via ABC system (n-C16:0, periplasm), encoded by k141_18_6. MetaNetX MNXR102307.
- ATP [cytosol] + H2O [cytosol] + 1,2-dihexadec-9-enoyl-sn-glycerol 3-phosphate [cytosol] => ADP [cytosol] + H+ [cytosol] + 1,2-dihexadec-9-enoyl-sn-glycerol 3-phosphate [periplasm] + Phosphate [cytosol]. Phosphatidate transport via ABC system (n-C16:1, periplasm), encoded by k141_18_6. MetaNetX MNXR102308.
- ATP [cytosol] + H2O [cytosol] + 1,2-dioctadecanoyl-sn-glycerol 3-phosphate [cytosol] => ADP [cytosol] + H+ [cytosol] + 1,2-dioctadecanoyl-sn-glycerol 3-phosphate [periplasm] + Phosphate [cytosol]. Phosphatidate transport via ABC system (n-C18:0, periplasm), encoded by k141_18_6. MetaNetX MNXR102309.
- ATP [cytosol] + H2O [cytosol] + 1,2-dioctadec-11-enoyl-sn-glycerol 3-phosphate [cytosol] => ADP [cytosol] + H+ [cytosol] + 1,2-dioctadec-11-enoyl-sn-glycerol 3-phosphate [periplasm] + Phosphate [cytosol]. Phosphatidate transport via ABC system (n-C18:1, periplasm), encoded by k141_18_6. MetaNetX MNXR102310.
- Sodium [periplasm] + Phenylacetic acid [periplasm] <=> Sodium [cytosol] + Phenylacetic acid [cytosol]. Phenylacetic acid transport via sodium symport MSF, encoded by k141_49_137. MetaNetX MNXR102322.
- ATP [cytosol] + H2O [cytosol] + Phosphatidylethanolamine (didodecanoyl, n-C12:0) [cytosol] => ADP [cytosol] + H+ [cytosol] + Phosphatidylethanolamine (didodecanoyl, n-C12:0) [periplasm] + Phosphate [cytosol]. Phosphatidylethanolamine transport via ABC system (n-C12:0, periplasm), encoded by k141_18_6. MetaNetX MNXR102441.
- ATP [cytosol] + H2O [cytosol] + Phosphatidylethanolamine (ditetradecanoyl, n-C14:0) [cytosol] => ADP [cytosol] + H+ [cytosol] + Phosphatidylethanolamine (ditetradecanoyl, n-C14:0) [periplasm] + Phosphate [cytosol]. Phosphatidylethanolamine transport via ABC system (n-C14:0, periplasm), encoded by k141_18_6. MetaNetX MNXR102442.
- ATP [cytosol] + H2O [cytosol] + Phosphatidylethanolamine (ditetradec-7-enoyl, n-C14:1) [cytosol] => ADP [cytosol] + H+ [cytosol] + Phosphatidylethanolamine (ditetradec-7-enoyl, n-C14:1) [periplasm] + Phosphate [cytosol]. Phosphatidylethanolamine transport via ABC system (n-C14:1, periplasm), encoded by k141_18_6. MetaNetX MNXR102443.
- ATP [cytosol] + H2O [cytosol] + Phosphatidylethanolamine (dihexadecanoyl, n-C16:0) [cytosol] => ADP [cytosol] + H+ [cytosol] + Phosphatidylethanolamine (dihexadecanoyl, n-C16:0) [periplasm] + Phosphate [cytosol]. Phosphatidylethanolamine transport via ABC system (n-C16:0, periplasm), encoded by k141_18_6. MetaNetX MNXR102444.
- ATP [cytosol] + H2O [cytosol] + Phosphatidylethanolamine (dihexadec-9enoyl, n-C16:1) [cytosol] => ADP [cytosol] + H+ [cytosol] + Phosphatidylethanolamine (dihexadec-9enoyl, n-C16:1) [periplasm] + Phosphate [cytosol]. Phosphatidylethanolamine transport via ABC system (n-C16:1, periplasm), encoded by k141_18_6. MetaNetX MNXR102445.
- ATP [cytosol] + H2O [cytosol] + Phosphatidylethanolamine (dioctadecanoyl, n-C18:0) [cytosol] => ADP [cytosol] + H+ [cytosol] + Phosphatidylethanolamine (dioctadecanoyl, n-C18:0) [periplasm] + Phosphate [cytosol]. Phosphatidylethanolamine transport via ABC system (n-C18:0, periplasm), encoded by k141_18_6. MetaNetX MNXR102450.
- ATP [cytosol] + H2O [cytosol] + Phosphatidylethanolamine (dioctadec-11-enoyl, n-C18:1) [cytosol] => ADP [cytosol] + H+ [cytosol] + Phosphatidylethanolamine (dioctadec-11-enoyl, n-C18:1) [periplasm] + Phosphate [cytosol]. Phosphatidylethanolamine transport via ABC system (n-C18:1, periplasm), encoded by k141_18_6. MetaNetX MNXR102459.
- Phosphoenolpyruvate [periplasm] + Phosphate [cytosol] => Phosphoenolpyruvate [cytosol] + Phosphate [periplasm]. Phosphoenolpyruvate phosphate antiporter periplasm, encoded by k141_109_54. MetaNetX MNXR102490.
- N-Acetyl-D-glucosamine [periplasm] + Phosphoenolpyruvate [cytosol] => N-Acetyl-D-glucosamine 6-phosphate [cytosol] + Pyruvate [cytosol]. N-Acetyl-D-glucosamine transport via PEP:Pyr PTS  (periplasm), encoded by (k141_227_47 and k141_268_33) or (k141_227_47 and k141_227_48 and k141_268_33) or (k141_227_47 and k141_227_49 and k141_241_43) or (k141_227_47 and k141_227_48 and k141_227_49 and k141_241_43). MetaNetX MNXR95253.
- N-Acetyl-D-mannosamine [periplasm] + Phosphoenolpyruvate [cytosol] => N-Acetyl-D-mannosamine 6-phosphate [cytosol] + Pyruvate [cytosol]. N-acetyl-D-mannosamine transport via PTS  (periplasm), encoded by (k141_113_124 and k141_113_125 and k141_113_126 and k141_227_47) or (k141_113_124 and k141_113_125 and k141_113_126 and k141_227_47 and k141_227_48). MetaNetX MNXR95275.
- N-Acetylmuramate [periplasm] + Phosphoenolpyruvate [cytosol] => N-acetylmuramate 6-phosphate [cytosol] + Pyruvate [cytosol]. N-acetylmuramate transport via PEP:Pyr PTS (periplasm), encoded by (k141_227_47 and k141_227_48 and k141_227_49) or (k141_227_47 and k141_227_48 and k141_227_49 and k141_227_60). MetaNetX MNXR95278.
- Arbutin [periplasm] + Phosphoenolpyruvate [cytosol] => Arbutin 6-phosphate [cytosol] + Pyruvate [cytosol]. Arbutin transport via PEP:Pyr PTS (periplasm), encoded by (k141_227_47 and k141_227_48 and k141_62_54) or (k141_227_47 and k141_227_48 and k141_62_55). Rhea 34943, 34944; MetaNetX MNXR95932.
- L-Ascorbate [periplasm] + Phosphoenolpyruvate [cytosol] => L-ascorbate-6-phosphate [cytosol] + Pyruvate [cytosol]. L-ascorbate transport via PEP:Pyr PTS (periplasm), encoded by (k141_227_47 and k141_227_48 and k141_49_10 and k141_49_9) or (k141_227_47 and k141_227_48 and k141_49_10 and k141_49_11 and k141_49_9). MetaNetX MNXR138069.
- Cellobiose [extracellular space] + Phosphoenolpyruvate [cytosol] => 6-Phospho-beta-D-glucosyl-(1,4)-D-glucose [cytosol] + Pyruvate [cytosol]. Cellobiose transport via PEPPyr PTS, encoded by k141_227_48 or (k141_113_45 and k141_227_48) or (k141_113_44 and k141_113_46 and k141_227_48) or (k141_227_47 and k141_227_48 and k141_62_54) or (k141_113_44 and k141_113_45 and k141_113_46 and k141_227_48) or (k141_113_44 and k141_113_45 and k141_216_28 and k141_227_48) or (k141_113_45 and k141_113_46 and k141_216_26 and k141_227_48) or (k141_113_44 and k141_113_45 and k141_113_46 and k141_227_47 and k141_227_48). MetaNetX MNXR96586.
- N,N'-diacetylchitobiose [periplasm] + Phosphoenolpyruvate [cytosol] => Diacetylchitobiose-6-phosphate [cytosol] + Pyruvate [cytosol]. Chitobiose transport via PEP:Pyr PTS (periplasm), encoded by k141_227_48 or (k141_113_44 and k141_113_45 and k141_113_46 and k141_227_47 and k141_227_48). MetaNetX MNXR138170.
- D-Fructose [periplasm] + Phosphoenolpyruvate [cytosol] => D-Fructose 6-phosphate [cytosol] + Pyruvate [cytosol]. Fructose transport via PEP:Pyr PTS (f6p generating) (periplasm), encoded by (k141_113_124 and k141_113_125 and k141_113_126 and k141_227_47) or (k141_113_124 and k141_113_125 and k141_113_126 and k141_227_47 and k141_227_48). MetaNetX MNXR99662.
- D-Fructose [periplasm] + Phosphoenolpyruvate [cytosol] => D-Fructose 1-phosphate [cytosol] + Pyruvate [cytosol]. D-fructose transport via PEP:Pyr PTS (periplasm), encoded by (k141_152_23 and k141_227_48) or (k141_152_21 and k141_152_23 and k141_227_47) or (k141_152_21 and k141_152_23 and k141_227_47 and k141_227_48). MetaNetX MNXR99661.
- Galactitol [periplasm] + Phosphoenolpyruvate [cytosol] => Galactitol 1-phosphate [cytosol] + Pyruvate [cytosol]. Galactitol transport via PEP:Pyr PTS (periplasm), encoded by (k141_193_1 and k141_227_47 and k141_227_48 and k141_251_1) or (k141_193_1 and k141_193_2 and k141_227_47 and k141_227_48 and k141_251_1). MetaNetX MNXR100018.
- D-Glucosamine [periplasm] + Phosphoenolpyruvate [cytosol] => D-Glucosamine 6-phosphate [cytosol] + Pyruvate [cytosol]. D-glucosamine transport via PEP:Pyr PTS (periplasm), encoded by (k141_113_124 and k141_113_125 and k141_113_126 and k141_227_47) or (k141_113_124 and k141_113_125 and k141_113_126 and k141_227_47 and k141_227_48). MetaNetX MNXR100034.
- D-Glucose [periplasm] + Phosphoenolpyruvate [cytosol] => D-Glucose 6-phosphate [cytosol] + Pyruvate [cytosol]. D-glucose transport via PEP:Pyr PTS (periplasm), encoded by (k141_227_47 and k141_227_49) or (k141_227_47 and k141_227_48 and k141_227_49) or (k141_227_47 and k141_227_49 and k141_241_43) or (k141_113_124 and k141_113_125 and k141_113_126 and k141_227_47) or (k141_227_47 and k141_227_48 and k141_227_49 and k141_241_43) or (k141_227_47 and k141_227_48 and k141_227_49 and k141_252_76) or (k141_113_124 and k141_113_125 and k141_113_126 and k141_227_47 and k141_227_48). MetaNetX MNXR100237.
- Maltose [periplasm] + Phosphoenolpyruvate [cytosol] => Maltose 6'-phosphate [cytosol] + Pyruvate [cytosol]. Maltose transport via PEP:Pyr PTS (periplasm), encoded by (k141_227_47 and k141_227_49) or (k141_227_47 and k141_227_48 and k141_227_49) or (k141_227_47 and k141_227_48 and k141_227_49 and k141_252_76). MetaNetX MNXR101363.
- 2(alpha-D-Mannosyl)-D-glycerate [periplasm] + Phosphoenolpyruvate [cytosol] => 2(alpha-D-Mannosyl-6-phosphate)-D-glycerate [cytosol] + Pyruvate [cytosol]. 2-O-alpha-mannosyl-D-glycerate transport via PEP:Pyr PTS (periplasm), encoded by k141_152_23 and k141_227_47 and k141_227_48. MetaNetX MNXR101394.
- D-Mannose [periplasm] + Phosphoenolpyruvate [cytosol] => D-Mannose 6-phosphate [cytosol] + Pyruvate [cytosol]. D-mannose transport via PEP:Pyr PTS (periplasm), encoded by (k141_113_124 and k141_113_125 and k141_113_126 and k141_227_47) or (k141_113_124 and k141_113_125 and k141_113_126 and k141_227_47 and k141_227_48). MetaNetX MNXR101401.
- D-Mannitol [periplasm] + Phosphoenolpyruvate [cytosol] => D-Mannitol 1-phosphate [cytosol] + Pyruvate [cytosol]. Mannitol transport via PEP:Pyr PTS (periplasm), encoded by (k141_227_47 and k141_242_5) or (k141_227_47 and k141_227_48 and k141_242_5) or (k141_227_47 and k141_227_48 and k141_245_15 and k141_245_16) or (k141_227_47 and k141_227_48 and k141_62_41 and k141_62_42 and k141_62_43). MetaNetX MNXR101677.
- Phosphoenolpyruvate [cytosol] + D-Sorbitol [periplasm] => Pyruvate [cytosol] + D-Sorbitol 6-phosphate [cytosol]. D-sorbitol transport via PEP:Pyr PTS (periplasm), encoded by k141_227_47 and k141_227_48 and k141_62_41 and k141_62_42 and k141_62_43. MetaNetX MNXR104290.
- Phosphoenolpyruvate [cytosol] + Sucrose [periplasm] => Pyruvate [cytosol] + Sucrose 6-phosphate [cytosol]. Sucrose transport via PEP:Pyr  (periplasm), encoded by k141_233_11 or (k141_227_47 and k141_227_48 and k141_227_49) or (k141_227_47 and k141_227_48 and k141_227_49 and k141_227_60). MetaNetX MNXR104643.
- Phosphoenolpyruvate [cytosol] + D-Tagatose [periplasm] => Pyruvate [cytosol] + D-Tagatose-1-phosphate [cytosol]. D Tagatose transport via PEPPyr PTS periplasm, encoded by k141_152_21 and k141_152_23 and k141_227_48. MetaNetX MNXR104711.
- Phosphoenolpyruvate [cytosol] + Trehalose [periplasm] => Pyruvate [cytosol] + Alpha,alpha'-Trehalose 6-phosphate [cytosol]. Trehalose transport via PEP:Pyr PTS (periplasm) (EC 2.7.1.69), encoded by k141_154_40 or (k141_227_47 and k141_227_48 and k141_227_49) or (k141_227_47 and k141_227_49 and k141_233_11) or (k141_227_47 and k141_227_48 and k141_227_49 and k141_233_11). MetaNetX MNXR104931.
- ATP [cytosol] + H2O [cytosol] + Phosphatidylglycerol (didodecanoyl, n-C12:0) [cytosol] => ADP [cytosol] + H+ [cytosol] + Phosphatidylglycerol (didodecanoyl, n-C12:0) [periplasm] + Phosphate [cytosol]. Phosphatidylglycerol transport via ABC system (n-C12:0, periplasm), encoded by k141_18_6. MetaNetX MNXR102516.
- ATP [cytosol] + H2O [cytosol] + Phosphatidylglycerol (ditetradecanoyl, n-C14:0) [cytosol] => ADP [cytosol] + H+ [cytosol] + Phosphatidylglycerol (ditetradecanoyl, n-C14:0) [periplasm] + Phosphate [cytosol]. Phosphatidylglycerol transport via ABC system (n-C14:0, periplasm), encoded by k141_18_6. MetaNetX MNXR102517.
- ATP [cytosol] + H2O [cytosol] + Phosphatidylglycerol (ditetradec-7-enoyl, n-C14:1) [cytosol] => ADP [cytosol] + H+ [cytosol] + Phosphatidylglycerol (ditetradec-7-enoyl, n-C14:1) [periplasm] + Phosphate [cytosol]. Phosphatidylglycerol transport via ABC system (n-C14:1, periplasm), encoded by k141_18_6. MetaNetX MNXR102518.
- ATP [cytosol] + H2O [cytosol] + Phosphatidylglycerol (dihexadecanoyl, n-C16:0) [cytosol] => ADP [cytosol] + H+ [cytosol] + Phosphatidylglycerol (dihexadecanoyl, n-C16:0) [periplasm] + Phosphate [cytosol]. Phosphatidylglycerol transport via ABC system (n-C16:0, periplasm), encoded by k141_18_6. MetaNetX MNXR102519.
- ATP [cytosol] + H2O [cytosol] + Phosphatidylglycerol (dihexadec-9-enoyl, n-C16:1) [cytosol] => ADP [cytosol] + H+ [cytosol] + Phosphatidylglycerol (dihexadec-9-enoyl, n-C16:1) [periplasm] + Phosphate [cytosol]. Phosphatidylglycerol transport via ABC system (n-C16:1, periplasm), encoded by k141_18_6. MetaNetX MNXR102520.
- ATP [cytosol] + H2O [cytosol] + Phosphatidylglycerol (dioctadecanoyl, n-C18:0) [cytosol] => ADP [cytosol] + H+ [cytosol] + Phosphatidylglycerol (dioctadecanoyl, n-C18:0) [periplasm] + Phosphate [cytosol]. Phosphatidylglycerol transport via ABC system (n-C18:0, periplasm), encoded by k141_18_6. MetaNetX MNXR102521.
- ATP [cytosol] + H2O [cytosol] + Phosphatidylglycerol (dioctadec-11-enoyl, n-C18:1) [cytosol] => ADP [cytosol] + H+ [cytosol] + Phosphatidylglycerol (dioctadec-11-enoyl, n-C18:1) [periplasm] + Phosphate [cytosol]. Phosphatidylglycerol transport via ABC system (n-C18:1, periplasm), encoded by k141_18_6. MetaNetX MNXR102524.
- ATP [cytosol] + H2O [cytosol] + Phosphatidylglycerophosphate (didodecanoyl, n-C12:0) [cytosol] => ADP [cytosol] + H+ [cytosol] + Phosphatidylglycerophosphate (didodecanoyl, n-C12:0) [periplasm] + Phosphate [cytosol]. Phosphatidylglycerophosphate transport via ABC system (n-C12:0, periplasm), encoded by k141_18_6. MetaNetX MNXR102550.
- ATP [cytosol] + H2O [cytosol] + Phosphatidylglycerophosphate (ditetradecanoyl, n-C14:0) [cytosol] => ADP [cytosol] + H+ [cytosol] + Phosphatidylglycerophosphate (ditetradecanoyl, n-C14:0) [periplasm] + Phosphate [cytosol]. Phosphatidylglycerophosphate transport via ABC system (n-C14:0, periplasm), encoded by k141_18_6. MetaNetX MNXR102551.
- ATP [cytosol] + H2O [cytosol] + Phosphatidylglycerophosphate (ditetradec-7-enoyl, n-C14:1) [cytosol] => ADP [cytosol] + H+ [cytosol] + Phosphatidylglycerophosphate (ditetradec-7-enoyl, n-C14:1) [periplasm] + Phosphate [cytosol]. Phosphatidylglycerophosphate transport via ABC system (n-C14:1, periplasm), encoded by k141_18_6. MetaNetX MNXR102552.